A KEGG organism pathway
Organism: Allobosea sp. 685 (Prokaryotes > Bacteria > Alphaproteobacteria > Allobosea)
Projected from a reference pathway through KEGG orthologs, so not all of it need apply to this organism.
Only part of this genome's gene assignments is listed here.

Reactions
  (R)-2-Methylmalate <=> 2-Methylmaleate. (R)-2-Methylmalate <=> 2-Methylmaleate + H2O (R03896, EC 4.2.1.35). Catalysed by 3-isopropylmalate/(R)-2-methylmalate dehydratase large subunit: leuC (RMR04_05285), leuC (RMR04_07730); 3-isopropylmalate/(R)-2-methylmalate dehydratase small subunit: leuD (RMR04_05290), leuD (RMR04_07710).
  2-Methylmaleate <=> D-erythro-3-Methylmalate. 2-Methylmaleate + H2O <=> D-erythro-3-Methylmalate (R03898, EC 4.2.1.35). Catalysed by 3-isopropylmalate/(R)-2-methylmalate dehydratase large subunit: leuC; 3-isopropylmalate/(R)-2-methylmalate dehydratase small subunit: leuD.
  Pyruvate => (S)-2-Acetolactate. (S)-2-Acetolactate + CO2 <=> 2 Pyruvate (R00226, EC 2.2.1.6). Catalysed by acetolactate synthase I/III small subunit: ilvN (RMR04_09235).
  Propanoyl-CoA + Glyoxylate <=> L-erythro-3-Methylmalyl-CoA (R00934, EC 4.1.3.24). Catalysed by malyl-CoA/(S)-citramalyl-CoA lyase: RMR04_14015.
  Itaconate <=> Itaconyl-CoA. ATP + Itaconate + CoA <=> ADP + Orthophosphate + Itaconyl-CoA (R02404, EC 6.2.1.5). Catalysed by succinyl-CoA synthetase alpha subunit: sucD (RMR04_01260); succinyl-CoA synthetase beta subunit: sucC (RMR04_01255).
  Itaconyl-CoA <=> Itaconate. Succinyl-CoA + Itaconate <=> Succinate + Itaconyl-CoA (R02407, EC 2.8.3.-). Catalysed by itaconate CoA-transferase: RMR04_17745.
  (3S)-Citramalyl-CoA <=> Pyruvate. (3S)-Citramalyl-CoA <=> Acetyl-CoA + Pyruvate (R00237, EC 4.1.3.25). Catalysed by malyl-CoA/(S)-citramalyl-CoA lyase: RMR04_14015.
  (S)-2-Methylmalate <=> (3S)-Citramalyl-CoA. Succinyl-CoA + (S)-2-Methylmalate <=> Succinate + (3S)-Citramalyl-CoA (R03154, EC 2.8.3.22). Catalysed by itaconate CoA-transferase: RMR04_17745.

This pathway is C5-Branched dibasic acid metabolism - Allobosea sp. 685.
KEGG pathway bose00660
Class: Metabolism > Carbohydrate metabolism
